Model Exported from COBRA Toolbox (hongzhonglu/yeast_GEM_multi_omics_analysis): Vitamin b6 metabolism
Organism: Saccharomyces cerevisiae S288C
9 reactions and 4 genes.

- 4-(phosphonooxy)-L-threonine + H2O -> 4-hydroxy-L-threonine + phosphate in the cytoplasm. 4-hydroxy-L-threonine synthase, encoded by THR4.
- oxygen + pyridoxine 5'-phosphate -> hydrogen peroxide + pyridoxal 5'-phosphate in the cytoplasm. pyridoxine 5'-phosphate oxidase, encoded by PDX3. rxnDirection curated (PR #227)
- oxygen + pyridoxine -> hydrogen peroxide + pyridoxal in the cytoplasm. pyridoxine oxidase, encoded by PDX3.
- ammonium + 2 H2O + 0.5 oxygen + pyridoxal -> 2 hydrogen peroxide + pyridoxamine in the cytoplasm. pyridoxal oxidase, encoded by PDX3.
- ATP + pyridoxamine -> ADP + H+ + pyridoxamine 5'-phosphate in the cytoplasm. pyridoxamine kinase, encoded by BUD17.
- H2O + oxygen + pyridoxamine 5'-phosphate -> ammonium + hydrogen peroxide + pyridoxal 5'-phosphate in the cytoplasm. pyridoxamine 5'-phosphate oxidase, encoded by PDX3.
- H2O + pyridoxamine 5'-phosphate -> phosphate + pyridoxamine in the cytoplasm. pyridoxamine phosphatase, no gene assigned.
- ATP + pyridoxal -> ADP + H+ + pyridoxal 5'-phosphate in the cytoplasm. pyridoxal kinase, encoded by BUD17.
- NADP(+) + pyridoxine <-> H+ + NADPH + pyridoxal in the cytoplasm. Pyridoxine:NADP+ 4-oxidoreductase, encoded by YPR127W. added after new annotation (PR #142)